One subsystem of S1SBMLmodel (Benjamin-Reyes-S/Constraint_Based_Models_statistics-comparison), a genome-scale metabolic model of Homo sapiens: 10 reactions and 11 genes.

- H + Glycine + Succinyl-CoA => CoA + CO2 + 5-Aminolevulinate in the mitochondrion. ALASm Succinyl-CoA + Glycine --> 5-Aminolevulinate + CoA + CO2 (EC 2.3.1.37), encoded by ALAS1 or ALAS2 or CPNE7.
- 5-Aminolevulinate [mitochondrion] <=> 5-Aminolevulinate [cytosol]. 5AOPtm 5-Aminolevulinate transport out of mitochondrion, encoded by unknown gene.
- 2 5-Aminolevulinate <=> 2 H2O + H + Porphobilinogen in the cytosol. PPBNGS 2 5-Aminolevulinate --> Porphobilinogen + 2 H2O (EC 4.2.1.24), encoded by ALAD.
- H2O + 4 Porphobilinogen => 4 Ammonia + Hydroxymethylbilane in the cytosol. HMBS 4 Porphobilinogen + H2O --> Hydroxymethylbilane + 4 Ammonia (EC 2.5.1.61, 4.3.1.8), encoded by HMBS.
- Hydroxymethylbilane <=> H2O + Uroporphyrinogen III in the cytosol. UPP3S Hydroxymethylbilane --> Uroporphyrinogen III + H2O (EC 4.2.1.75), encoded by UROS.
- 4 H + Uroporphyrinogen III => 4 CO2 + Coproporphyrinogen III in the cytosol. UPPDC1 Uroporphyrinogen III --> Coproporphyrinogen III + 4 CO2 (EC 4.1.1.37), encoded by UROD.
- Oxygen + 2 H + Coproporphyrinogen III => 2 H2O + 2 CO2 + Protoporphyrinogen IX in the cytosol. CPPPGO Coproporphyrinogen III + Oxygen --> Protoporphyrinogen IX + 2 CO2 + 2 H2O (EC 1.3.3.3), encoded by CPOX.
- 3 Oxygen [mitochondrion] + 2 Protoporphyrinogen IX [cytosol] => 6 H2O [mitochondrion] + 2 Protoporphyrin [mitochondrion]. PPPGOmB MitoCore Protoporphyrinogen IX + 3 Oxygen --> Protoporphyrin + 3 Hydrogen peroxide (EC 1.3.3.4), encoded by PPOX.
- Fe2 + Protoporphyrin => 2 H + Heme in the mitochondrion. FCLTm Protoporphyrin + Fe2+ --> Heme + 2 H+ (EC 4.99.1.1), encoded by FECH.
- Heme [mitochondrion] + 1.64 Proton Motive Force [cytosol] + ATP [mitochondrion] => Heme [cytosol] + 1.64 Proton Motive Force [mitochondrion] + Orthophosphate [mitochondrion] + ADP [mitochondrion] + H [mitochondrion]. PHEMEtm Heme transport out of mitochondrion, encoded by SLC46A1.

Subsystem: Haem Synthesis